A KEGG organism pathway
Organism: Chlamydia trachomatis D-EC (Prokaryotes > Bacteria > Chlamydiota > Chlamydia)
The steps and any description are KEGG's general ones. This genome's genes are matched to them by orthology.

Reactions:
- L-Selenocysteine => L-Alanine + Hydrogen selenide. L-Selenocysteine + Reduced acceptor <=> Hydrogen selenide + L-Alanine + Acceptor (R03599, EC 4.4.1.16). Catalysed by cysteine desulfurase / selenocysteine lyase: yfhO_1 (CTDEC_0687).
- L-Selenomethionine => Selenomethionyl-tRNA(Met). ATP + L-Selenomethionine + tRNA(Met) <=> AMP + Diphosphate + Selenomethionyl-tRNA(Met) (R04773, EC 6.1.1.10). Catalysed by methionyl-tRNA synthetase: metG (CTDEC_0032).
- Selenite => Hydrogen selenide. Hydrogen selenide + 3 NADP+ + 3 H2O <=> Selenite + 3 NADPH + 5 H+ (R03596, EC 1.8.1.9). Catalysed by thioredoxin reductase (NADPH): trxB (CTDEC_0099).
- Methylselenic acid => Methaneselenol. 2 NADPH + 2 H+ + Methylselenic acid <=> 2 NADP+ + 2 H2O + Methaneselenol (R09372, EC 1.8.1.9). Catalysed by thioredoxin reductase (NADPH): trxB.

This pathway is Selenocompound metabolism - Chlamydia trachomatis D-EC.
KEGG pathway ctd00450
Class: Metabolism > Metabolism of other amino acids
